Terpenoid backbone biosynthesis in Methanocorpusculum labreanum (strain ATCC 43576 / DSM 4855 / Z)
Subsystem of Path2Models BMID000000140416, a genome-scale metabolic model of Methanocorpusculum labreanum (strain ATCC 43576 / DSM 4855 / Z). It holds 10 reactions and 13 genes.
The model assigns no subsystems; reactions are grouped by the KEGG pathway of their KEGG reaction, so a group may be only a fragment of its pathway. Arrows are two-way because the pipeline did not curate directions.

1. acetyl-CoA:acetoacetyl-CoA C-acetyltransferase (thioester-hydrolysing, carboxymethyl-forming) (MNXR2982_i), EC 2.3.3.10, 4.1.3.5
   H(+) + CoA + (3S)-3-hydroxy-3-methylglutaryl-CoA(5-) ⇌ acetoacetyl-CoA(4-) + H2O + acetyl-CoA(4-)  (intracellular)
   Genes: MLAB_RS08600 [Mlab_1627]

2. Acetyl-CoA:acetyl-CoA C-acetyltransferase (MNXR341_i), EC 2.3.1.16, 2.3.1.9
   CoA + acetoacetyl-CoA(4-) ⇌ 2 acetyl-CoA(4-)  (intracellular)
   Genes: MLAB_RS08595 [Mlab_1626]

3. ATP:(R)-mevalonate 5-phosphotransferase (MNXR3507_i), EC 2.7.1.36
   H(+) + (R)-5-phosphonatomevalonate(3-) + ADP ⇌ ATP + (R)-mevalonate  (intracellular)
   Genes: mvk [Mlab_0681] or MetaCyc_GH7C_702_MONOMER

4. (R)-Mevalonate:NADP+ oxidoreductase (CoA acylating) (MNXR2981_i), EC 1.1.1.34
   2 H(+) + (3S)-3-hydroxy-3-methylglutaryl-CoA(5-) + 2 NADPH ⇌ CoA + (R)-mevalonate + 2 NADP(+)  (intracellular)
   Genes: hmgA [Mlab_1655] or MetaCyc_GH7C_1715_MONOMER

5. (R)-Mevalonate:NAD+ oxidoreductase (CoA-acetylating) (MNXR14942_i), EC 1.1.1.88
   2 H(+) + 2 NADH(2-) + (3S)-3-hydroxy-3-methylglutaryl-CoA(5-) ⇌ CoA + (R)-mevalonate + 2 NAD(+)  (intracellular)
   Genes: hmgA [Mlab_1655]

6. Isopentenyl-diphosphate delta3-delta2-isomerase (MNXR55657_i), EC 5.3.3.2
   Dimethylallyl diphosphate ⇌ Isopentenyl diphosphate  (intracellular)
   Genes: fni [Mlab_0683] or nadX [Mlab_1665] or MetaCyc_GH7C_704_MONOMER or MetaCyc_GH7C_1730_MONOMER

7. GPPSYN-RXN (MNXR55238_i), EC 2.5.1.1, 2.5.1.10, 2.5.1.29
   Dimethylallyl diphosphate + Isopentenyl diphosphate ⇌ Geranyl diphosphate + diphosphate(3-)  (intracellular)
   Genes: MLAB_RS03595 [Mlab_0685]

8. Geranyl-diphosphate:isopentenyl-diphosphate geranyltrans-transferase (MNXR55607_i), EC 2.5.1.1, 2.5.1.10, 2.5.1.29
   Geranyl diphosphate + Isopentenyl diphosphate ⇌ diphosphate(3-) + Farnesyl diphosphate  (intracellular)
   Genes: MLAB_RS03595 [Mlab_0685]

9. (2E,6E)-farnesyl-diphosphate:isopentenyl-diphosphate cistransferase (adding 8 isopentenyl units) (MNXR55990_i), EC 2.5.1.31
   Farnesyl diphosphate + 8 Isopentenyl diphosphate ⇌ 8 diphosphate(3-) + Undecaprenyl diphosphate  (intracellular)
   Genes: uppS [Mlab_0118] or MetaCyc_GH7C_121_MONOMER

10. trans,trans-Farnesyl-diphosphate:isopentenyl-diphosphate farnesyltranstransferase (MNXR55435_i), EC 2.5.1.29
   Farnesyl diphosphate + Isopentenyl diphosphate ⇌ diphosphate(3-) + Geranylgeranyl diphosphate  (intracellular)
   Genes: MLAB_RS03595 [Mlab_0685]

Genes: MLAB_RS08595, MLAB_RS08600, mvk, MetaCyc_GH7C_702_MONOMER, hmgA, MetaCyc_GH7C_1715_MONOMER, fni, nadX, MetaCyc_GH7C_704_MONOMER, MetaCyc_GH7C_1730_MONOMER, MLAB_RS03595, uppS, MetaCyc_GH7C_121_MONOMER